One subsystem of model_lp7 (SystemsBioinformatics/pub-data), a genome-scale metabolic model of Lactiplantibacillus plantarum WCFS1: 8 reactions and 16 genes.

reaction | equation | compartment | EC | gene rule | PMID
R02377 (Propane-1-ol+NAD+<=>Propanal+NADH+H+) | Propane-1-ol + NAD+ <=> Propanal + H+ + NADH | C 00001 | - | lp_3051 | -
R07618 (EnzymeN6-(dihydrolipoyl)lysine+NAD+<=>EnzymeN6-(lipoyl)lysine+NADH+H+) | NAD+ + Enzyme N6-(dihydrolipoyl)lysine <=> Enzyme N6-(lipoyl)lysine + H+ + NADH | C 00001 | - | lp_2151 | -
R00908 (beta-Alanine+2-Oxoglutarate<=>3-Oxopropanoate+L-Glutamate) | 2-Oxoglutarate + beta-Alanine <=> 3-Oxopropanoate + L-Glutamate | C 00001 | - | lp_1721 | -
R01000 (2-Hydroxybutanoicacid+NAD+<=>2-Oxobutanoate+NADH+H+) | 2-Hydroxybutanoic acid + NAD+ <=> 2-Oxobutanoate + H+ + NADH | C 00001 | - | lp_1101 or lp_2150 or lp_0537 | -
R06987 (2-Oxobutanoate+CoA<=>Propanoyl-CoA+Formate) | 2-Oxobutanoate + CoA <=> Propanoyl-CoA + Formate | C 00001 | - | lp_3313 or lp_2598 | -
R00921 (Propanoyl-CoA+Orthophosphate<=>Propanoylphosphate+CoA) | Propanoyl-CoA + Orthophosphate <=> Propanoyl phosphate + CoA | C 00001 | - | lp_0807 | -
R01353 (ATP+Propanoate<=>ADP+Propanoylphosphate) | Propanoate + ATP <=> Propanoyl phosphate + ADP | C 00001 | - | lp_0310 or lp_0210 | -
R00742 (ATP+Acetyl-CoA+HCO3-<=>ADP+Orthophosphate+Malonyl-CoA) | Acetyl-CoA + HCO3- + ATP <=> Malonyl-CoA + ADP + Orthophosphate | C 00001 | - | lp_0589 or lp_0590 or lp_0592 or lp_1680 or lp_1678 | -

Genes: lp_3051, lp_2151, lp_1721, lp_1101, lp_2150, lp_0537, lp_0310, lp_0210, lp_0807, lp_3313, lp_2598, lp_0589, lp_0590, lp_0592, lp_1680, lp_1678

Subsystem: Propanoate metabolism